One subsystem of 1496.17442.PATRIC.KEGGprot.bhi (csbl/cdifficile_diet_interactions), a genome-scale metabolic model of an organism or community that the file does not name: 3 reactions and 5 genes.
The model file names no subsystems; reactions are grouped by the subsystem or pathway that their identifiers have in BiGG, VMH, KEGG or MetaCyc, so a group may be only a fragment of its pathway.
Gene identifiers with a prefix, such as cdf:CD630_34630, appear to be sequence matches in KEGG and can belong to other species.

- L-Alanine ⇌ D-Alanine in the cytosol. ALAR (EC 5.1.1.1), encoded by cdf:CD630_34630.
- D-Alanine + (Ribitol phosphate)n + ATP ⇌ O-D-Alanyl-poly(ribitol phosphate) + PPi + AMP + H+ in the cytosol. D-Alanine:poly(ribitol phosphate) ligase (AMP-forming) (EC 6.1.1.13), encoded by cdc:CD196_2695 or cdc:CD196_2697.
- ATP + 2 D-Alanine → Ala-Ala + ADP + Phosphate + H+ in the cytosol. ALAALAr (EC 6.3.2.4), encoded by mmn:midi_01206 or cdf:CD630_14080.

Subsystem: D-Alanine metabolism